Sulfur relay system - Burkholderia pseudomallei MSHR520
KEGG pathway bpsd04122
Organism: Burkholderia pseudomallei MSHR520 (Prokaryotes > Bacteria > Betaproteobacteria > Burkholderia)
Projected from a reference pathway through KEGG orthologs, so not all of it need apply to this organism.
Class: Genetic Information Processing > Folding, sorting and degradation

Interactions and regulation (reference wiring, genes placed by orthology)
* iscS/BBX_4752 [iscS] activates BBX_4331 [TST].
* iscS/BBX_4752 [iscS] activates BBX_2462 [tusA].
* moaD binds BBX_3489 [moeB].
* moaD activates BBX_1962 [MOCS2B].
* iscS/BBX_4752 [iscS] activates BBX_3489 [moeB].

Genes
* iscS (BBX_1601): cysteine desulfurase IscS [K04487; EC 2.8.1.7]
* BBX_4752: beta-eliminating lyase family protein [K04487; EC 2.8.1.7]
* BBX_4331: rhodanese-like domain protein [K01011; EC 2.8.1.1, 2.8.1.2]
* BBX_2462: sirA-like family protein [K04085; EC 2.8.1.-]
* trmU (BBX_951): tRNA (5-methylaminomethyl-2-thiouridylate)-methyltransferase [K00566; EC 2.8.1.13]
* BBX_1962: moaE family protein [K03635; EC 2.8.1.12]
* moaA (BBX_1389): molybdenum cofactor biosynthesis protein A [K03639; EC 4.1.99.22]
* moaD (BBX_1961): molybdopterin converting factor, subunit 1 [K03636]
* BBX_3489: thiF family protein [K21029; EC 2.7.7.80]
* moaC (BBX_3188): molybdenum cofactor biosynthesis protein C [K03637; EC 4.6.1.17]
* mog (BBX_1357): molybdopterin adenylyltransferase [K03831; EC 2.7.7.75]
* thiS (BBX_638): thiamine biosynthesis protein ThiS [K03154]
